One subsystem of blankName (saracardoso/Metabolic_Models), a genome-scale metabolic model of Homo sapiens: 21 reactions and 78 genes.

- glucosylceramide pool + H2O → ceramide pool + glucose in the lysosome. MAR00787 (EC 3.2.1.45), encoded by GBA1 or SAPCD1.
- dehydroepiandrosterone sulfate + H2O → dehydroepiandrosterone + H+ + sulfate in the cytosol. MAR00794 (EC 3.1.6.2), encoded by STS. Closed in the default model.
- H2O + SM pool → ceramide pool + H+ + phosphocholine in the lysosome. MAR00797 (EC 3.1.4.12), encoded by SMPD3 or SMPD2 or SMPD4 or SMPD1 or ENPP7.
- globoside + H2O → globotriaosylceramide + N-acetylgalactosamine in the lysosome. MAR00808 (EC 3.2.1.52), encoded by HEXB or HEXD or HEXA.
- globotriaosylceramide + H2O → galactose + LacCer pool in the lysosome. MAR00804 (EC 3.2.1.52), encoded by HEXB or HEXD or HEXA.
- GM1 + H2O → galactose + GM2 in the lysosome. MAR00832 (EC 3.2.1.23), encoded by LCT and GLB1L and GLB1 and TMPPE. Closed in the default model.
- GM2 + GM2A → GM2A-GM2 in the lysosome. MAR00835, encoded by GM2A.
- GM2A-GM2 + H2O → GM2A + GM3 + N-acetylgalactosamine in the lysosome. MAR00836 (EC 3.2.1.52), encoded by HEXB or HEXD or HEXA.
- GM3 + H2O → LacCer pool + N-acetylneuraminate in the lysosome. MAR00826 (EC 3.2.1.18), encoded by NEU2 or NEU3 or NEU4 or NEU1.
- H2O + psychosine → galactose + sphingosine in the lysosome. MAR00914 (EC 3.2.1.46), encoded by GALC. PMID 8281145.
- ceramide pool + UDP-galactose → D-galactosyl-N-acylsphingosine + H+ + UDP in the cytosol. MAR00919 (EC 2.4.1.45), encoded by UGT8. PMID 9125199, 423891, 423891, 423891, 9125199, 9125199.
- D-galactosyl-N-acylsphingosine + UDP-galactose → digalactosylceramide + H+ + UDP in the cytosol. MAR00924 (EC 2.4.1.-), encoded by GLT8D1 or B4GALT7 or PIGV or PIGB or POMGNT1 or B4GALT1 or UGGT2 or GALNTL5 or GALNT7 or B4GALT2 or A4GNT or B4GALT6 or PIGZ or GLT8D2 or B4GALT4 or GCNT7 or STT3A or UGGT1 or B4GALNT3 or PIGM or OGT or GBGT1 or B3GNT7 or B4GALT5 or B4GALT3 or B3GALT2 or B3GALNT2 or POGLUT1 or STT3B or B4GALNT2 or MGAT5B or B3GNT2 or B3GALT1 or FUT9 or POFUT3 or QTGAL or B3GNT4 or B3GNT5 or B3GNT8 or B3GNT3 or FUT7 or B4GALNT4 or B3GALT5 or B3GLCT or ALG1L1P or FUT4 or POFUT4 or B3GNT6 or GLT6D1 or MGAT4D or B3GNT9 or ALG1L2. PMID 7930586, 7930586, 7930586. Closed in the default model.
- ceramide pool + UDP-galactose → D-galactosyl-N-acylsphingosine + H+ + UDP in the Golgi apparatus. MAR00920 (EC 2.4.1.45), encoded by UGT8. PMID 9125199, 423891, 423891, 423891, 9125199, 9125199. Closed in the default model.
- D-galactosyl-N-acylsphingosine + UDP-galactose → digalactosylceramide + H+ + UDP in the Golgi apparatus. MAR00925 (EC 2.4.1.-), encoded by GLT8D1 or B4GALT7 or PIGV or PIGB or POMGNT1 or B4GALT1 or UGGT2 or GALNTL5 or GALNT7 or B4GALT2 or A4GNT or B4GALT6 or PIGZ or GLT8D2 or B4GALT4 or GCNT7 or STT3A or UGGT1 or B4GALNT3 or PIGM or OGT or GBGT1 or B3GNT7 or B4GALT5 or B4GALT3 or B3GALT2 or B3GALNT2 or POGLUT1 or STT3B or B4GALNT2 or MGAT5B or B3GNT2 or B3GALT1 or FUT9 or POFUT3 or QTGAL or B3GNT4 or B3GNT5 or B3GNT8 or B3GNT3 or FUT7 or B4GALNT4 or B3GALT5 or B3GLCT or ALG1L1P or FUT4 or POFUT4 or B3GNT6 or GLT6D1 or MGAT4D or B3GNT9 or ALG1L2. PMID 7930586, 7930586, 7930586. Closed in the default model.
- ceramide pool + UDP-galactose → D-galactosyl-N-acylsphingosine + H+ + UDP in the endoplasmic reticulum. MAR00921 (EC 2.4.1.45), encoded by UGT8. PMID 9125199, 423891, 423891, 423891, 9125199, 9125199. Closed in the default model.
- glucosylceramide pool + UDP-galactose → H+ + LacCer pool + UDP in the cytosol. MAR00926 (EC 2.4.1.-), encoded by GLT8D1 or B4GALT7 or PIGV or PIGB or POMGNT1 or B4GALT1 or UGGT2 or GALNTL5 or GALNT7 or B4GALT2 or A4GNT or B4GALT6 or PIGZ or GLT8D2 or B4GALT4 or GCNT7 or STT3A or UGGT1 or B4GALNT3 or PIGM or OGT or GBGT1 or B3GNT7 or B4GALT5 or B4GALT3 or B3GALT2 or B3GALNT2 or POGLUT1 or STT3B or B4GALNT2 or MGAT5B or B3GNT2 or B3GALT1 or FUT9 or POFUT3 or QTGAL or B3GNT4 or B3GNT5 or B3GNT8 or B3GNT3 or FUT7 or B4GALNT4 or B3GALT5 or B3GLCT or ALG1L1P or FUT4 or POFUT4 or B3GNT6 or GLT6D1 or MGAT4D or B3GNT9 or ALG1L2. PMID 11172001, 11172001, 11172001. Closed in the default model.
- UDP-galactose + ceramide pool → H+ + UDP + D-galactosyl-N-acylsphingosine in the extracellular. N-Acylsphingosine Galactosyltransferase (EC 2.4.1.47), no gene assigned. PMID 423891, 9125199. Closed in the default model.
- UDP-galactose + ceramide pool → H+ + UDP + D-galactosyl-N-acylsphingosine in the nucleus. N-Acylsphingosine Galactosyltransferase (EC 2.4.1.47), no gene assigned. PMID 423891, 9125199. Closed in the default model.
- H2O + sulfatide → D-galactosyl-N-acylsphingosine + H+ + sulfate in the lysosome. MAR00790 (EC 3.1.6.8), encoded by ARSD or ARSA or ARSL. Closed in the default model.
- D-galactosyl-N-acylsphingosine + PAPS → H+ + PAP + sulfatide in the lysosome. MAR00792 (EC 2.8.2.11), encoded by GAL3ST1. Closed in the default model.
- D-galactosyl-N-acylsphingosine + H2O → ceramide pool + glucose in the lysosome. MAR00793 (EC 3.2.1.46), encoded by GALC.

Genes: GBA1, SAPCD1, ARSD, ARSA, ARSL, GAL3ST1, GALC, STS, SMPD3, SMPD2, SMPD4, SMPD1, ENPP7, HEXB, HEXD, HEXA, NEU2, NEU3, NEU4, NEU1, LCT, GLB1L, GLB1, TMPPE, GM2A, UGT8, GLT8D1, B4GALT7, PIGV, PIGB, POMGNT1, B4GALT1, UGGT2, GALNTL5, GALNT7, B4GALT2, A4GNT, B4GALT6, PIGZ, GLT8D2, B4GALT4, GCNT7, STT3A, UGGT1, B4GALNT3, PIGM, OGT, GBGT1, B3GNT7, B4GALT5, B4GALT3, B3GALT2, B3GALNT2, POGLUT1, STT3B, B4GALNT2, MGAT5B, B3GNT2, B3GALT1, FUT9, POFUT3, QTGAL, B3GNT4, B3GNT5, B3GNT8, B3GNT3, FUT7, B4GALNT4, B3GALT5, B3GLCT, ALG1L1P, FUT4, POFUT4, B3GNT6, GLT6D1, MGAT4D, B3GNT9, ALG1L2

Subsystem: Glycosphingolipid metabolism